AGORA2 Escherichia coli MP021017 9: Pyrimidine synthesis
Organism: Escherichia coli MP021017 9
23 reactions and 21 genes.

- 2 ATP + L-glutamine + H2O + Bicarbonate → 2 ADP + Carbamoyl phosphate + L-glutamate + 2 H+ + phosphate in the cytosol. Carbamoyl-Phosphate Synthase (Glutamine-Hydrolysing) (EC 6.3.5.5), encoded by 1116063.3.130_4.peg or 1116063.3.131_1.peg. Rhea 18636; KEGG R00575; MetaNetX MNXR96485.
- L-aspartate + Carbamoyl phosphate → N-Carbamoyl-L-aspartate + H+ + phosphate in the cytosol. aspartate carbamoyltransferase (EC 2.1.3.2), encoded by 1116063.3.4817_5.peg. Rhea 20016; KEGG R01397; MetaNetX MNXR96080.
- (S)-dihydroorotate + H2O ⇌ N-Carbamoyl-L-aspartate + H+ in the cytosol. Dihydroorotase (EC 3.5.2.3), encoded by 1116063.3.1107_6.peg. Rhea 24299; KEGG R01993; MetaNetX MNXR97428.
- ATP + L-glutamine + H2O + UTP → ADP + CTP + L-glutamate + 2 H+ + phosphate in the cytosol. CTP Synthase (Glutamine) (EC 6.3.4.2), encoded by 1116063.3.3140_19.peg. Rhea 26429; KEGG R00573; MetaNetX MNXR96945.
- (S)-dihydroorotate + Ubiquinone-8 → Orotate + Ubiquinol-8 in the cytosol. dihydoorotic acid dehydrogenase (quinone8) (EC 1.3.5.2), encoded by 1116063.3.978_12.peg. MetaNetX MNXR68704.
- Orotate + 5-Phospho-alpha-D-ribose 1-diphosphate → Orotidine 5-phosphate + Diphosphate in the cytosol. Orotidine-5-phosphate pyrophosphate phosphoribosyltransferase (EC 2.4.2.10), encoded by 1116063.3.4107_13.peg. MetaNetX MNXR69599.
- H+ + Orotidine 5-phosphate → CO2 + UMP in the cytosol. Orotidine-5-Phosphate Decarboxylase (EC 4.1.1.23), encoded by 1116063.3.1349_14.peg. Rhea 11599; KEGG R00965; MetaNetX MNXR102190.
- (S)-dihydroorotate + Menaquinone 8 → Menaquinol 8 + Orotate in the cytosol. dihydroorotic acid (menaquinone-8) (EC 1.3.5.2), encoded by 1116063.3.978_12.peg. MetaNetX MNXR26702.
- ATP + Uridine → ADP + H+ + UMP in the cytosol. Uridine Kinase (ATP:Uridine) (EC 2.7.1.213, 2.7.1.48), encoded by ECMP0210179_RS11565 or WP_001295424.1 or (ECMP0210179_RS15890 or WP_001685426.1). KEGG R00964; MetaNetX MNXR105162.
- Cytidine + dCTP → CMP + dCDP + H+ in the cytosol. cytidine kinase (dCTP:Cytidine) (EC 2.7.1.48), encoded by ECMP0210179_RS11565 or (WP_001685426.1 or ECMP0210179_RS15890). MetaNetX MNXR73903.
- Cytidine + dUTP → CMP + dUDP + H+ in the cytosol. cytidine kinase (dUTP:Cytidine) (EC 2.7.1.48), encoded by ECMP0210179_RS11565 or (ECMP0210179_RS15890 or WP_001685426.1). MetaNetX MNXR73904.
- Cytidine + dATP → CMP + dADP + H+ in the cytosol. cytidine kinase (dATP:Cytidine) (EC 2.7.1.48), encoded by ECMP0210179_RS11565 or (ECMP0210179_RS15890 or WP_001685426.1). MetaNetX MNXR59265.
- Cytidine + dGTP → CMP + dGDP + H+ in the cytosol. cytidine kinase (dGTP:Cytidine) (EC 2.7.1.48), encoded by ECMP0210179_RS11565 or (WP_001685426.1 or ECMP0210179_RS15890). MetaNetX MNXR73843.
- Cytidine + dTTP → CMP + dTDP + H+ in the cytosol. cytidine kinase (dTTP:Cytidine) (EC 2.7.1.48), encoded by ECMP0210179_RS11565 or (ECMP0210179_RS15890 or WP_001685426.1). MetaNetX MNXR73844.
- GTP + Uridine → GDP + H+ + UMP in the cytosol. uridine kinase (GTP:Uridine) (EC 2.7.1.48), encoded by ECMP0210179_RS11565 or WP_001295424.1 or (WP_001685426.1 or ECMP0210179_RS15890). KEGG R00968; MetaNetX MNXR105163.
- ITP(3-) + Uridine → H+ + IDP(3-) + UMP in the cytosol. uridine kinase (ITP:Uridine) (EC 2.7.1.48), encoded by ECMP0210179_RS11565 or WP_001295424.1 or (ECMP0210179_RS15890 or WP_001685426.1). KEGG R00970; MetaNetX MNXR105164.
- Uridine + UTP → H+ + UDP + UMP in the cytosol. uridine kinase (UTP:Uridine) (EC 2.7.1.48), encoded by ECMP0210179_RS11565 or (WP_001685426.1 or ECMP0210179_RS15890). MetaNetX MNXR73712.
- dCTP + Uridine → dCDP + H+ + UMP in the cytosol. uridine kinase (dCTP:Uridine) (EC 2.7.1.48), encoded by ECMP0210179_RS11565 or (WP_001685426.1 or ECMP0210179_RS15890). MetaNetX MNXR73895.
- dUTP + Uridine → dUDP + H+ + UMP in the cytosol. uridine kinase (dUTP:Uridine) (EC 2.7.1.48), encoded by ECMP0210179_RS11565 or (WP_001685426.1 or ECMP0210179_RS15890). MetaNetX MNXR73896.
- dATP + Uridine → dADP + H+ + UMP in the cytosol. uridine kinase (dATP:Uridine) (EC 2.7.1.48), encoded by ECMP0210179_RS11565 or (ECMP0210179_RS15890 or WP_001685426.1). MetaNetX MNXR59266.
- dGTP + Uridine → dGDP + H+ + UMP in the cytosol. uridine kinase (dGTP:Uridine) (EC 2.7.1.48), encoded by ECMP0210179_RS11565 or (ECMP0210179_RS15890 or WP_001685426.1). MetaNetX MNXR73814.
- dTTP + Uridine → dTDP + H+ + UMP in the cytosol. uridine kinase (dTTP:Uridine) (EC 2.7.1.48), encoded by ECMP0210179_RS11565 or (WP_001685426.1 or ECMP0210179_RS15890). MetaNetX MNXR73845.
- alpha-D-Ribose 5-phosphate + uracil ⇌ H2O + Pseudouridine 5-phosphate in the cytosol. yUMP synthetase (EC 4.2.1.70), encoded by (ECMP0210179_RS12870 and ECMP0210179_RS17985) or (ECMP0210179_RS06670 and (ECMP0210179_RS14670 or WP_001685346.1) and ECMP0210179_RS05905 and ECMP0210179_RS05640 and ECMP0210179_RS00795 and ECMP0210179_RS12190). MetaNetX MNXR70083.